Onthocola_B_stercoravium_corn_gapFilled_adapted (ParkinsonLab/Chicken_microbiome): 1,3-propanediol biosynthesis (engineered)
Organism: an organism or community that the file does not name
4 reactions and 1 gene.

- D-fructose-1,6-bisphosphate ⇌ Glyceraldehyde3-phosphate + Glycerone-phosphate in the cytosol. D-fructose-1,6-bisphosphate D-glyceraldehyde-3-phosphate-lyase (glycerone-phosphate-forming) (EC 4.1.2.13, 4.1.2.7), encoded by k141_220_1746_883.
- Sedoheptulose 1,7-bisphosphate ⇌ D-Erythrose4-phosphate + Glycerone-phosphate in the cytosol. Sedoheptulose 1,7-bisphosphate D-glyceraldehyde-3-phosphate-lyase (EC 4.1.2.13, 4.1.2.7), encoded by k141_220_1746_883.
- D-fructose-1-phosphate ⇌ D-Glyceraldehyde + Glycerone-phosphate in the cytosol. D-Fructose 1-phosphate D-glyceraldehyde-3-phosphate-lyase (EC 4.1.2.13, 4.1.2.7), encoded by k141_220_1746_883.
- 1,6-di-O-phosphonato-beta-D-fructofuranose ⇌ Glyceraldehyde3-phosphate + Glycerone-phosphate in the cytosol. beta-D-fructose-1,6-bisphosphate D-glyceraldehyde-3-phosphate-lyase (glycerone-phosphate-forming) (EC 4.1.2.13, 4.1.2.7), encoded by k141_220_1746_883.